Exchange and demand reactions in Psychrobacter sp.
Subsystem of Psychrobacter_sp__S10_bc08__testmultiplegenomes_RAST_fbamodel_SEED_model (TheMEMOLab/SalmonMicrobialGenomeAtlas_SMGA), a genome-scale metabolic model of Psychrobacter sp.. It holds 93 reactions.

Boundary reactions, extracellular_0, both ways: Ornithine; H+; L-methionine R-oxide; Pb; PPi; L-Proline; Na+; Cd2+; Cbl; L-Glutamate; Ubiquinone-8; Ubiquinol-8; Urea; Ca2+; Cu2+; Cys-Gly; (R)-3-Hydroxybutanoate; NH3; L-Arginine; Ni2+; Nicotinamide ribonucleotide; Phosphate; L-Methionine; Zn2+; L-Histidine; Spermidine; D-Methionine; L-Aspartate; Gly-Cys; L-Lysine; Putrescine; Citrate; fe3; Vitamin B12r; Heme; Glycine; Mg; Fe2+; Acetoacetate; Butyrate; L-Lactate; K+; Sulfate; BET; Co2+; L-Methionine S-oxide; Hg2+; Fe(III)dicitrate; H2S2O3; O2; Vitamin B12; Choline; Uracil; Methanol; Thymine; L-Cystine; Ciliatine; Calomide; Ala-Ala; Arsenite; Enterobactin; Fe-enterochlin; CO2; Methane; H2; H2O; L-Tyrosine; L-Tryptophan; Niacin; L-Isoleucine; L-Alanine; L-Serine; PAN; L-Threonine; BIOT; L-Asparagine; Pyridoxal; Folate; L-Phenylalanine; Thiamin; Riboflavin; L-Leucine; L-Glutamine; L-Valine; L-Cysteine; S-Adenosyl-L-methionine; D-Glucose; Myristic acid; 1,2-Diacyl-sn-glycerol dioctadecanoyl; Cl-; Mn2+.
Boundary reactions, cytosol_0, both ways: S-Adenosyl-4-methylthio-2-oxobutanoate; Biomass.